One subsystem of HMR_ecModel (SysBioChalmers/EnzymeConstrained_humanModels), a genome-scale metabolic model of an organism or community that the file does not name: 23767 reactions (part 59 of 108).
The model file names no subsystems; reactions are grouped by the subsystem or pathway that their identifiers have in BiGG, VMH, KEGG or MetaCyc, so a group may be only a fragment of its pathway.

reaction | equation | compartment | EC | gene rule | PMID
(No5) | pmet_HMR_8402 [endoplasmic reticulum] + 7.01459e-10 prot_O43292 [extracellular] -> em2emgacpail_prot heparan sulfate [endoplasmic reticulum] + gpi_sig [endoplasmic reticulum] | several | - | - | -
(No1) | 7.01459e-10 prot_Q96S52 [extracellular] + pmet_HMR_8404 [endoplasmic reticulum] -> gpi_prot heparan sulfate [endoplasmic reticulum] + gpi_sig [endoplasmic reticulum] | several | - | - | -
(No1) | gpi_prot heparan sulfate [endoplasmic reticulum] + H2O [endoplasmic reticulum] + 2.20109e-08 prot_Q75T13 [extracellular] -> dgpi_prot heparan sulfate [endoplasmic reticulum] + palmitate [endoplasmic reticulum] | several | - | - | -
(No2) | 7.01459e-10 prot_Q9H490 [extracellular] + pmet_HMR_8404 [endoplasmic reticulum] -> gpi_prot heparan sulfate [endoplasmic reticulum] + gpi_sig [endoplasmic reticulum] | several | - | - | -
(No3) | 7.01459e-10 prot_Q969N2 [extracellular] + pmet_HMR_8404 [endoplasmic reticulum] -> gpi_prot heparan sulfate [endoplasmic reticulum] + gpi_sig [endoplasmic reticulum] | several | - | - | -
(No4) | 7.01459e-10 prot_Q92643 [extracellular] + pmet_HMR_8404 [endoplasmic reticulum] -> gpi_prot heparan sulfate [endoplasmic reticulum] + gpi_sig [endoplasmic reticulum] | several | - | - | -
(No5) | 7.01459e-10 prot_O43292 [extracellular] + pmet_HMR_8404 [endoplasmic reticulum] -> gpi_prot heparan sulfate [endoplasmic reticulum] + gpi_sig [endoplasmic reticulum] | several | - | - | -
(No1) | 7.01459e-10 prot_Q96S52 [extracellular] + pmet_HMR_8406 [endoplasmic reticulum] -> gpi_sig [endoplasmic reticulum] + m3gacpail_prot heparan sulfate [endoplasmic reticulum] | several | - | - | -
(No2) | 7.01459e-10 prot_Q9H490 [extracellular] + pmet_HMR_8406 [endoplasmic reticulum] -> gpi_sig [endoplasmic reticulum] + m3gacpail_prot heparan sulfate [endoplasmic reticulum] | several | - | - | -
(No3) | 7.01459e-10 prot_Q969N2 [extracellular] + pmet_HMR_8406 [endoplasmic reticulum] -> gpi_sig [endoplasmic reticulum] + m3gacpail_prot heparan sulfate [endoplasmic reticulum] | several | - | - | -
(No4) | 7.01459e-10 prot_Q92643 [extracellular] + pmet_HMR_8406 [endoplasmic reticulum] -> gpi_sig [endoplasmic reticulum] + m3gacpail_prot heparan sulfate [endoplasmic reticulum] | several | - | - | -
(No5) | 7.01459e-10 prot_O43292 [extracellular] + pmet_HMR_8406 [endoplasmic reticulum] -> gpi_sig [endoplasmic reticulum] + m3gacpail_prot heparan sulfate [endoplasmic reticulum] | several | - | - | -
(No1) | 7.01459e-10 prot_Q96S52 [extracellular] + pmet_HMR_8407 [endoplasmic reticulum] -> gpi_sig [endoplasmic reticulum] + mem2emgacpail_prot heparan sulfate [endoplasmic reticulum] | several | - | - | -
(No2) | 7.01459e-10 prot_Q9H490 [extracellular] + pmet_HMR_8407 [endoplasmic reticulum] -> gpi_sig [endoplasmic reticulum] + mem2emgacpail_prot heparan sulfate [endoplasmic reticulum] | several | - | - | -
(No3) | 7.01459e-10 prot_Q969N2 [extracellular] + pmet_HMR_8407 [endoplasmic reticulum] -> gpi_sig [endoplasmic reticulum] + mem2emgacpail_prot heparan sulfate [endoplasmic reticulum] | several | - | - | -
(No4) | 7.01459e-10 prot_Q92643 [extracellular] + pmet_HMR_8407 [endoplasmic reticulum] -> gpi_sig [endoplasmic reticulum] + mem2emgacpail_prot heparan sulfate [endoplasmic reticulum] | several | - | - | -
(No5) | 7.01459e-10 prot_O43292 [extracellular] + pmet_HMR_8407 [endoplasmic reticulum] -> gpi_sig [endoplasmic reticulum] + mem2emgacpail_prot heparan sulfate [endoplasmic reticulum] | several | - | - | -
(No1) | 0.00231481 prot_P14060 [extracellular] + pmet_HMR_1979 [cytosol] -> H+ [cytosol] + NADH [cytosol] + pregn-5-ene-3,20-dione [cytosol] | several | - | - | -
(No2) | 0.00231481 prot_P26439 [extracellular] + pmet_HMR_1979 [cytosol] -> H+ [cytosol] + NADH [cytosol] + pregn-5-ene-3,20-dione [cytosol] | several | - | - | -
(No1) | 5.68053e-08 prot_P14060 [extracellular] + pmet_HMR_1980 [cytosol] -> progesterone [cytosol] | several | - | - | -
(No2) | 5.68053e-08 prot_P26439 [extracellular] + pmet_HMR_1980 [cytosol] -> progesterone [cytosol] | several | - | - | -
(No1) | 0.00575109 prot_P05093 [extracellular] + pmet_HMR_1985 [cytosol] -> 4-androstene-3,17-dione [cytosol] + acetate [cytosol] + H2O [cytosol] + NADP+ [cytosol] | several | - | - | -
(No2) | 0.0524109 prot_Q9BYV7 [extracellular] + pmet_HMR_1985 [cytosol] -> 4-androstene-3,17-dione [cytosol] + acetate [cytosol] + H2O [cytosol] + NADP+ [cytosol] | several | - | - | -
(No1) | 0.00575109 prot_P05093 [extracellular] + pmet_HMR_1987 [endoplasmic reticulum] -> 4-androstene-3,17-dione [endoplasmic reticulum] + acetate [endoplasmic reticulum] + H2O [endoplasmic reticulum] + NADP+ [endoplasmic reticulum] | several | - | - | -
(No2) | 0.0524109 prot_Q9BYV7 [extracellular] + pmet_HMR_1987 [endoplasmic reticulum] -> 4-androstene-3,17-dione [endoplasmic reticulum] + acetate [endoplasmic reticulum] + H2O [endoplasmic reticulum] + NADP+ [endoplasmic reticulum] | several | - | - | -
(No1) | 0.00166334 prot_P15538 [extracellular] + pmet_HMR_1995 [mitochondria] -> cortisol [mitochondria] + H2O [mitochondria] + NADP+ [mitochondria] | several | - | - | -
(No2) | 0.00166334 prot_P19099 [extracellular] + pmet_HMR_1995 [mitochondria] -> cortisol [mitochondria] + H2O [mitochondria] + NADP+ [mitochondria] | several | - | - | -
(No1) | 0.00575109 prot_P05093 [extracellular] + pmet_HMR_1999 [cytosol] -> 11beta-hydroxyandrost-4-ene-3,17-dione [cytosol] + acetate [cytosol] + H2O [cytosol] + NADP+ [cytosol] | several | - | - | -
(No2) | 0.000187688 prot_P15538 [extracellular] + pmet_HMR_1999 [cytosol] -> 11beta-hydroxyandrost-4-ene-3,17-dione [cytosol] + acetate [cytosol] + H2O [cytosol] + NADP+ [cytosol] | several | - | - | -
(No3) | 0.000187688 prot_P19099 [extracellular] + pmet_HMR_1999 [cytosol] -> 11beta-hydroxyandrost-4-ene-3,17-dione [cytosol] + acetate [cytosol] + H2O [cytosol] + NADP+ [cytosol] | several | - | - | -
(No4) | 0.0524109 prot_Q9BYV7 [extracellular] + pmet_HMR_1999 [cytosol] -> 11beta-hydroxyandrost-4-ene-3,17-dione [cytosol] + acetate [cytosol] + H2O [cytosol] + NADP+ [cytosol] | several | - | - | -
(No1) | 0.00575109 prot_P05093 [extracellular] + pmet_HMR_2000 [mitochondria] -> 11beta-hydroxyandrost-4-ene-3,17-dione [mitochondria] + acetate [mitochondria] + H2O [mitochondria] + NADP+ [mitochondria] | several | - | - | -
(No2) | 0.000187688 prot_P15538 [extracellular] + pmet_HMR_2000 [mitochondria] -> 11beta-hydroxyandrost-4-ene-3,17-dione [mitochondria] + acetate [mitochondria] + H2O [mitochondria] + NADP+ [mitochondria] | several | - | - | -
(No3) | 0.000187688 prot_P19099 [extracellular] + pmet_HMR_2000 [mitochondria] -> 11beta-hydroxyandrost-4-ene-3,17-dione [mitochondria] + acetate [mitochondria] + H2O [mitochondria] + NADP+ [mitochondria] | several | - | - | -
(No4) | 0.0524109 prot_Q9BYV7 [extracellular] + pmet_HMR_2000 [mitochondria] -> 11beta-hydroxyandrost-4-ene-3,17-dione [mitochondria] + acetate [mitochondria] + H2O [mitochondria] + NADP+ [mitochondria] | several | - | - | -
(No1) | 0.00575109 prot_P05093 [extracellular] + pmet_HMR_2001 [endoplasmic reticulum] -> 11beta-hydroxyandrost-4-ene-3,17-dione [endoplasmic reticulum] + acetate [endoplasmic reticulum] + H2O [endoplasmic reticulum] + NADP+ [endoplasmic reticulum] | several | - | - | -
(No2) | 0.000187688 prot_P15538 [extracellular] + pmet_HMR_2001 [endoplasmic reticulum] -> 11beta-hydroxyandrost-4-ene-3,17-dione [endoplasmic reticulum] + acetate [endoplasmic reticulum] + H2O [endoplasmic reticulum] + NADP+ [endoplasmic reticulum] | several | - | - | -
(No3) | 0.000187688 prot_P19099 [extracellular] + pmet_HMR_2001 [endoplasmic reticulum] -> 11beta-hydroxyandrost-4-ene-3,17-dione [endoplasmic reticulum] + acetate [endoplasmic reticulum] + H2O [endoplasmic reticulum] + NADP+ [endoplasmic reticulum] | several | - | - | -
(No4) | 0.0524109 prot_Q9BYV7 [extracellular] + pmet_HMR_2001 [endoplasmic reticulum] -> 11beta-hydroxyandrost-4-ene-3,17-dione [endoplasmic reticulum] + acetate [endoplasmic reticulum] + H2O [endoplasmic reticulum] + NADP+ [endoplasmic reticulum] | several | - | - | -
(No1) | 5.4102e-08 prot_P35354 [extracellular] + pmet_HMR_1305 [endoplasmic reticulum] -> prostaglandin G2 [endoplasmic reticulum] | several | - | - | -
(No2) | 5.4102e-08 prot_P23219 [extracellular] + pmet_HMR_1305 [endoplasmic reticulum] -> prostaglandin G2 [endoplasmic reticulum] | several | - | - | -
(No1) | 5.4102e-08 prot_P35354 [extracellular] + pmet_HMR_1307 [endoplasmic reticulum] -> H2O [endoplasmic reticulum] + prostaglandin H2 [endoplasmic reticulum] | several | - | - | -
(No2) | 5.4102e-08 prot_P23219 [extracellular] + pmet_HMR_1307 [endoplasmic reticulum] -> H2O [endoplasmic reticulum] + prostaglandin H2 [endoplasmic reticulum] | several | - | - | -
(No1) | 5.55556e-06 prot_Q15185 [extracellular] + pmet_HMR_1312 [cytosol] -> prostaglandin E2 [cytosol] | several | - | - | -
(No2) | 5.55556e-06 prot_Q9H7Z7 [extracellular] + pmet_HMR_1312 [cytosol] -> prostaglandin E2 [cytosol] | several | - | - | -
(No3) | 5.55556e-06 prot_O14684 [extracellular] + pmet_HMR_1312 [cytosol] -> prostaglandin E2 [cytosol] | several | - | - | -
(No1) | pmet_HMR_1321 [cytosol] + 0.000213675 prot_O95059 [extracellular] -> prostaglandin E2 [cytosol] | several | - | - | -
(No2) | pmet_HMR_1321 [cytosol] + 0.000213675 prot_Q96GP6 [extracellular] -> prostaglandin E2 [cytosol] | several | - | - | -
(No1) | 1.14312e-06 prot_Q9BTZ2 [extracellular] + pmet_HMR_1327 [cytosol] -> H+ [cytosol] + NADPH [cytosol] + prostaglandin E2 [cytosol] | several | - | - | -
(No2) | 1.14312e-06 prot_P16152 [extracellular] + pmet_HMR_1327 [cytosol] -> H+ [cytosol] + NADPH [cytosol] + prostaglandin E2 [cytosol] | several | - | - | -
(No3) | 1.14312e-06 prot_O75828 [extracellular] + pmet_HMR_1327 [cytosol] -> H+ [cytosol] + NADPH [cytosol] + prostaglandin E2 [cytosol] | several | - | - | -
(No4) | 1.10668e-06 prot_P42330 [extracellular] + pmet_HMR_1327 [cytosol] -> H+ [cytosol] + NADPH [cytosol] + prostaglandin E2 [cytosol] | several | - | - | -
(No1) | 0.000105219 prot_P41222 [extracellular] + pmet_HMR_1330 [cytosol] -> prostaglandin D2 [cytosol] | several | - | - | -
(No1) | H+ [cytosol] + NADPH [cytosol] + prostaglandin D2 [cytosol] + 0.000198413 prot_P42330 [extracellular] -> NADP+ [cytosol] + prostaglandin F2alpha [cytosol] | several | - | - | -
(No1) | NAD+ [cytosol] + prostaglandin F2alpha [cytosol] + 1.52877e-07 prot_P42330 [extracellular] -> H+ [cytosol] + NADH [cytosol] + prostaglandin H2 [cytosol] | several | - | - | -
(No1) | NADP+ [cytosol] + prostaglandin F2alpha [cytosol] + 1.10668e-06 prot_P42330 [extracellular] -> H+ [cytosol] + NADPH [cytosol] + prostaglandin H2 [cytosol] | several | - | - | -
(reversible) (No1) | NADP+ [cytosol] + prostaglandin F2alpha [cytosol] + 1.10668e-06 prot_P42330 [extracellular] -> H+ [cytosol] + NADPH [cytosol] + prostaglandin D2 [cytosol] | several | - | - | -
(No2) | 0.000105219 prot_O60760 [extracellular] + pmet_HMR_1330 [cytosol] -> prostaglandin D2 [cytosol] | several | - | - | -
(No1) | 5.4102e-08 prot_P35354 [extracellular] + pmet_HMR_1350 [cytosol] -> 12-hydroperoxyeicosatetraenoate-glyceryl-ester [cytosol] | several | - | - | -
(No2) | 5.4102e-08 prot_P23219 [extracellular] + pmet_HMR_1350 [cytosol] -> 12-hydroperoxyeicosatetraenoate-glyceryl-ester [cytosol] | several | - | - | -
(No1) | 7.84683e-07 prot_O14494 [extracellular] + pmet_HMR_1352 [cytosol] -> 2-arachidonoylglycerol [cytosol] + Pi [cytosol] | several | - | - | -
(No2) | 7.84683e-07 prot_Q92539 [extracellular] + pmet_HMR_1352 [cytosol] -> 2-arachidonoylglycerol [cytosol] + Pi [cytosol] | several | - | - | -
(No3) | 7.84683e-07 prot_Q96GM1 [extracellular] + pmet_HMR_1352 [cytosol] -> 2-arachidonoylglycerol [cytosol] + Pi [cytosol] | several | - | - | -
(No4) | 7.84683e-07 prot_Q7Z2D5 [extracellular] + pmet_HMR_1352 [cytosol] -> 2-arachidonoylglycerol [cytosol] + Pi [cytosol] | several | - | - | -
(No5) | 7.84683e-07 prot_Q6T4P5 [extracellular] + pmet_HMR_1352 [cytosol] -> 2-arachidonoylglycerol [cytosol] + Pi [cytosol] | several | - | - | -
(No6) | 7.84683e-07 prot_Q9BQK8 [extracellular] + pmet_HMR_1352 [cytosol] -> 2-arachidonoylglycerol [cytosol] + Pi [cytosol] | several | - | - | -
(No7) | 7.84683e-07 prot_Q14693 [extracellular] + pmet_HMR_1352 [cytosol] -> 2-arachidonoylglycerol [cytosol] + Pi [cytosol] | several | - | - | -
(No8) | 7.84683e-07 prot_O43688 [extracellular] + pmet_HMR_1352 [cytosol] -> 2-arachidonoylglycerol [cytosol] + Pi [cytosol] | several | - | - | -
(No9) | 7.84683e-07 prot_Q8NEB5 [extracellular] + pmet_HMR_1352 [cytosol] -> 2-arachidonoylglycerol [cytosol] + Pi [cytosol] | several | - | - | -
(No10) | 7.84683e-07 prot_O14495 [extracellular] + pmet_HMR_1352 [cytosol] -> 2-arachidonoylglycerol [cytosol] + Pi [cytosol] | several | - | - | -
(No11) | 7.84683e-07 prot_Q5VZY2 [extracellular] + pmet_HMR_1352 [cytosol] -> 2-arachidonoylglycerol [cytosol] + Pi [cytosol] | several | - | - | -
(No1) | 2.02758e-07 prot_P10620 [extracellular] + pmet_HMR_1367 [cytosol] -> S-(PGJ2)-glutathione [cytosol] | several | - | - | -
(No2) | 2.02758e-07 prot_Q9H4Y5 [extracellular] + pmet_HMR_1367 [cytosol] -> S-(PGJ2)-glutathione [cytosol] | several | - | - | -
(No3) | 2.02758e-07 prot_P09211 [extracellular] + pmet_HMR_1367 [cytosol] -> S-(PGJ2)-glutathione [cytosol] | several | - | - | -
(No4) | 2.02758e-07 prot_Q99735 [extracellular] + pmet_HMR_1367 [cytosol] -> S-(PGJ2)-glutathione [cytosol] | several | - | - | -
(No5) | 2.02758e-07 prot_P0CG30 [extracellular] + pmet_HMR_1367 [cytosol] -> S-(PGJ2)-glutathione [cytosol] | several | - | - | -
(No6) | 2.02758e-07 prot_O43708 [extracellular] + pmet_HMR_1367 [cytosol] -> S-(PGJ2)-glutathione [cytosol] | several | - | - | -
(No7) | 2.02758e-07 prot_P09488 [extracellular] + pmet_HMR_1367 [cytosol] -> S-(PGJ2)-glutathione [cytosol] | several | - | - | -
(No8) | 2.02758e-07 prot_P46439 [extracellular] + pmet_HMR_1367 [cytosol] -> S-(PGJ2)-glutathione [cytosol] | several | - | - | -
(No9) | 2.02758e-07 prot_P21266 [extracellular] + pmet_HMR_1367 [cytosol] -> S-(PGJ2)-glutathione [cytosol] | several | - | - | -
(No10) | 2.02758e-07 prot_O14880 [extracellular] + pmet_HMR_1367 [cytosol] -> S-(PGJ2)-glutathione [cytosol] | several | - | - | -
(No11) | 3.7037e-06 prot_O14684 [extracellular] + pmet_HMR_1367 [cytosol] -> S-(PGJ2)-glutathione [cytosol] | several | - | - | -
(No12) | 2.02758e-07 prot_P78417 [extracellular] + pmet_HMR_1367 [cytosol] -> S-(PGJ2)-glutathione [cytosol] | several | - | - | -
(No13) | 2.02758e-07 prot_O60760 [extracellular] + pmet_HMR_1367 [cytosol] -> S-(PGJ2)-glutathione [cytosol] | several | - | - | -
(No14) | 2.02758e-07 prot_Q03013 [extracellular] + pmet_HMR_1367 [cytosol] -> S-(PGJ2)-glutathione [cytosol] | several | - | - | -
(No15) | 2.02758e-07 prot_O15217 [extracellular] + pmet_HMR_1367 [cytosol] -> S-(PGJ2)-glutathione [cytosol] | several | - | - | -
(No16) | 2.02758e-07 prot_Q16772 [extracellular] + pmet_HMR_1367 [cytosol] -> S-(PGJ2)-glutathione [cytosol] | several | - | - | -
(No17) | 2.02758e-07 prot_Q7RTV2 [extracellular] + pmet_HMR_1367 [cytosol] -> S-(PGJ2)-glutathione [cytosol] | several | - | - | -
(No18) | 0.000198413 prot_P42330 [extracellular] + pmet_HMR_1367 [cytosol] -> S-(PGJ2)-glutathione [cytosol] | several | - | - | -
(No19) | 2.02758e-07 prot_Q9Y2Q3 [extracellular] + pmet_HMR_1367 [cytosol] -> S-(PGJ2)-glutathione [cytosol] | several | - | - | -
(No20) | 2.02758e-07 prot_P28161 [extracellular] + pmet_HMR_1367 [cytosol] -> S-(PGJ2)-glutathione [cytosol] | several | - | - | -
(No21) | 2.02758e-07 prot_P08263 [extracellular] + pmet_HMR_1367 [cytosol] -> S-(PGJ2)-glutathione [cytosol] | several | - | - | -
(No22) | 2.02758e-07 prot_P09210 [extracellular] + pmet_HMR_1367 [cytosol] -> S-(PGJ2)-glutathione [cytosol] | several | - | - | -
(No1) | 2.02758e-07 prot_P10620 [extracellular] + pmet_HMR_1370 [cytosol] -> S-(PGA2)-glutathione [cytosol] | several | - | - | -
(No2) | 2.02758e-07 prot_Q9H4Y5 [extracellular] + pmet_HMR_1370 [cytosol] -> S-(PGA2)-glutathione [cytosol] | several | - | - | -
(No3) | 2.02758e-07 prot_P09211 [extracellular] + pmet_HMR_1370 [cytosol] -> S-(PGA2)-glutathione [cytosol] | several | - | - | -
(No4) | 2.02758e-07 prot_Q99735 [extracellular] + pmet_HMR_1370 [cytosol] -> S-(PGA2)-glutathione [cytosol] | several | - | - | -
(No5) | 2.02758e-07 prot_P0CG30 [extracellular] + pmet_HMR_1370 [cytosol] -> S-(PGA2)-glutathione [cytosol] | several | - | - | -
(No6) | 2.02758e-07 prot_O43708 [extracellular] + pmet_HMR_1370 [cytosol] -> S-(PGA2)-glutathione [cytosol] | several | - | - | -
(No7) | 2.02758e-07 prot_P09488 [extracellular] + pmet_HMR_1370 [cytosol] -> S-(PGA2)-glutathione [cytosol] | several | - | - | -
(No8) | 2.02758e-07 prot_P46439 [extracellular] + pmet_HMR_1370 [cytosol] -> S-(PGA2)-glutathione [cytosol] | several | - | - | -
(No9) | 2.02758e-07 prot_P21266 [extracellular] + pmet_HMR_1370 [cytosol] -> S-(PGA2)-glutathione [cytosol] | several | - | - | -
(No10) | 2.02758e-07 prot_O14880 [extracellular] + pmet_HMR_1370 [cytosol] -> S-(PGA2)-glutathione [cytosol] | several | - | - | -
(No11) | 3.7037e-06 prot_O14684 [extracellular] + pmet_HMR_1370 [cytosol] -> S-(PGA2)-glutathione [cytosol] | several | - | - | -
(No12) | 2.02758e-07 prot_P78417 [extracellular] + pmet_HMR_1370 [cytosol] -> S-(PGA2)-glutathione [cytosol] | several | - | - | -
(No13) | 2.02758e-07 prot_O60760 [extracellular] + pmet_HMR_1370 [cytosol] -> S-(PGA2)-glutathione [cytosol] | several | - | - | -
(No14) | 2.02758e-07 prot_Q03013 [extracellular] + pmet_HMR_1370 [cytosol] -> S-(PGA2)-glutathione [cytosol] | several | - | - | -
(No15) | 2.02758e-07 prot_O15217 [extracellular] + pmet_HMR_1370 [cytosol] -> S-(PGA2)-glutathione [cytosol] | several | - | - | -
(No16) | 2.02758e-07 prot_Q16772 [extracellular] + pmet_HMR_1370 [cytosol] -> S-(PGA2)-glutathione [cytosol] | several | - | - | -
(No17) | 2.02758e-07 prot_Q7RTV2 [extracellular] + pmet_HMR_1370 [cytosol] -> S-(PGA2)-glutathione [cytosol] | several | - | - | -
(No18) | 2.02758e-07 prot_Q9Y2Q3 [extracellular] + pmet_HMR_1370 [cytosol] -> S-(PGA2)-glutathione [cytosol] | several | - | - | -
(No19) | 2.02758e-07 prot_P28161 [extracellular] + pmet_HMR_1370 [cytosol] -> S-(PGA2)-glutathione [cytosol] | several | - | - | -
(No20) | 2.02758e-07 prot_P08263 [extracellular] + pmet_HMR_1370 [cytosol] -> S-(PGA2)-glutathione [cytosol] | several | - | - | -
(No21) | 2.02758e-07 prot_P09210 [extracellular] + pmet_HMR_1370 [cytosol] -> S-(PGA2)-glutathione [cytosol] | several | - | - | -
(No1) | 2.02758e-07 prot_P10620 [extracellular] + pmet_HMR_1379 [cytosol] -> S-(9-deoxy-delta9,12-PGD2)-glutathione [cytosol] | several | - | - | -
(No1) | H+ [cytosol] + NADPH [cytosol] + S-(9-deoxy-delta9,12-PGD2)-glutathione [cytosol] + 0.000198413 prot_P42330 [extracellular] -> NADP+ [cytosol] + S-(11-OH-9-deoxy-delta9,12-PGD2)-glutathione [cytosol] | several | - | - | -
(reversible) (No1) | NADP+ [cytosol] + S-(11-OH-9-deoxy-delta9,12-PGD2)-glutathione [cytosol] + 1.10668e-06 prot_P42330 [extracellular] -> H+ [cytosol] + NADPH [cytosol] + S-(9-deoxy-delta9,12-PGD2)-glutathione [cytosol] | several | - | - | -
(No2) | 2.02758e-07 prot_Q9H4Y5 [extracellular] + pmet_HMR_1379 [cytosol] -> S-(9-deoxy-delta9,12-PGD2)-glutathione [cytosol] | several | - | - | -
(No3) | 2.02758e-07 prot_P09211 [extracellular] + pmet_HMR_1379 [cytosol] -> S-(9-deoxy-delta9,12-PGD2)-glutathione [cytosol] | several | - | - | -
(No4) | 2.02758e-07 prot_Q99735 [extracellular] + pmet_HMR_1379 [cytosol] -> S-(9-deoxy-delta9,12-PGD2)-glutathione [cytosol] | several | - | - | -
(No5) | 2.02758e-07 prot_P0CG30 [extracellular] + pmet_HMR_1379 [cytosol] -> S-(9-deoxy-delta9,12-PGD2)-glutathione [cytosol] | several | - | - | -
(No6) | 2.02758e-07 prot_O43708 [extracellular] + pmet_HMR_1379 [cytosol] -> S-(9-deoxy-delta9,12-PGD2)-glutathione [cytosol] | several | - | - | -
(No7) | 2.02758e-07 prot_P09488 [extracellular] + pmet_HMR_1379 [cytosol] -> S-(9-deoxy-delta9,12-PGD2)-glutathione [cytosol] | several | - | - | -
(No8) | 2.02758e-07 prot_P46439 [extracellular] + pmet_HMR_1379 [cytosol] -> S-(9-deoxy-delta9,12-PGD2)-glutathione [cytosol] | several | - | - | -
(No9) | 2.02758e-07 prot_P21266 [extracellular] + pmet_HMR_1379 [cytosol] -> S-(9-deoxy-delta9,12-PGD2)-glutathione [cytosol] | several | - | - | -
(No10) | 2.02758e-07 prot_O14880 [extracellular] + pmet_HMR_1379 [cytosol] -> S-(9-deoxy-delta9,12-PGD2)-glutathione [cytosol] | several | - | - | -
(No11) | 3.7037e-06 prot_O14684 [extracellular] + pmet_HMR_1379 [cytosol] -> S-(9-deoxy-delta9,12-PGD2)-glutathione [cytosol] | several | - | - | -
(No12) | 2.02758e-07 prot_P78417 [extracellular] + pmet_HMR_1379 [cytosol] -> S-(9-deoxy-delta9,12-PGD2)-glutathione [cytosol] | several | - | - | -
(No13) | 2.02758e-07 prot_O60760 [extracellular] + pmet_HMR_1379 [cytosol] -> S-(9-deoxy-delta9,12-PGD2)-glutathione [cytosol] | several | - | - | -
(No14) | 2.02758e-07 prot_Q03013 [extracellular] + pmet_HMR_1379 [cytosol] -> S-(9-deoxy-delta9,12-PGD2)-glutathione [cytosol] | several | - | - | -
(No15) | 2.02758e-07 prot_O15217 [extracellular] + pmet_HMR_1379 [cytosol] -> S-(9-deoxy-delta9,12-PGD2)-glutathione [cytosol] | several | - | - | -
(No16) | 2.02758e-07 prot_Q16772 [extracellular] + pmet_HMR_1379 [cytosol] -> S-(9-deoxy-delta9,12-PGD2)-glutathione [cytosol] | several | - | - | -
(No17) | 2.02758e-07 prot_Q7RTV2 [extracellular] + pmet_HMR_1379 [cytosol] -> S-(9-deoxy-delta9,12-PGD2)-glutathione [cytosol] | several | - | - | -
(No18) | 2.02758e-07 prot_Q9Y2Q3 [extracellular] + pmet_HMR_1379 [cytosol] -> S-(9-deoxy-delta9,12-PGD2)-glutathione [cytosol] | several | - | - | -
(No19) | 2.02758e-07 prot_P28161 [extracellular] + pmet_HMR_1379 [cytosol] -> S-(9-deoxy-delta9,12-PGD2)-glutathione [cytosol] | several | - | - | -
(No20) | 2.02758e-07 prot_P08263 [extracellular] + pmet_HMR_1379 [cytosol] -> S-(9-deoxy-delta9,12-PGD2)-glutathione [cytosol] | several | - | - | -
(No21) | 2.02758e-07 prot_P09210 [extracellular] + pmet_HMR_1379 [cytosol] -> S-(9-deoxy-delta9,12-PGD2)-glutathione [cytosol] | several | - | - | -
(No1) | 2.02758e-07 prot_P10620 [extracellular] + pmet_HMR_1384 [cytosol] -> S-(9-deoxy-delta12-PGD2)-glutathione [cytosol] | several | - | - | -
(No1) | H+ [cytosol] + NADPH [cytosol] + S-(9-deoxy-delta12-PGD2)-glutathione [cytosol] + 0.000198413 prot_P42330 [extracellular] -> NADP+ [cytosol] + S-(11-hydroxy-9-deoxy-delta12-PGD2)-glutathione [cytosol] | several | - | - | -
(reversible) (No1) | NADP+ [cytosol] + S-(11-hydroxy-9-deoxy-delta12-PGD2)-glutathione [cytosol] + 1.10668e-06 prot_P42330 [extracellular] -> H+ [cytosol] + NADPH [cytosol] + S-(9-deoxy-delta12-PGD2)-glutathione [cytosol] | several | - | - | -
(No2) | 2.02758e-07 prot_Q9H4Y5 [extracellular] + pmet_HMR_1384 [cytosol] -> S-(9-deoxy-delta12-PGD2)-glutathione [cytosol] | several | - | - | -
(No3) | 2.02758e-07 prot_P09211 [extracellular] + pmet_HMR_1384 [cytosol] -> S-(9-deoxy-delta12-PGD2)-glutathione [cytosol] | several | - | - | -
(No4) | 2.02758e-07 prot_Q99735 [extracellular] + pmet_HMR_1384 [cytosol] -> S-(9-deoxy-delta12-PGD2)-glutathione [cytosol] | several | - | - | -
(No5) | 2.02758e-07 prot_P0CG30 [extracellular] + pmet_HMR_1384 [cytosol] -> S-(9-deoxy-delta12-PGD2)-glutathione [cytosol] | several | - | - | -
(No6) | 2.02758e-07 prot_O43708 [extracellular] + pmet_HMR_1384 [cytosol] -> S-(9-deoxy-delta12-PGD2)-glutathione [cytosol] | several | - | - | -
(No7) | 2.02758e-07 prot_P09488 [extracellular] + pmet_HMR_1384 [cytosol] -> S-(9-deoxy-delta12-PGD2)-glutathione [cytosol] | several | - | - | -
(No8) | 2.02758e-07 prot_P46439 [extracellular] + pmet_HMR_1384 [cytosol] -> S-(9-deoxy-delta12-PGD2)-glutathione [cytosol] | several | - | - | -
(No9) | 2.02758e-07 prot_P21266 [extracellular] + pmet_HMR_1384 [cytosol] -> S-(9-deoxy-delta12-PGD2)-glutathione [cytosol] | several | - | - | -
(No10) | 2.02758e-07 prot_O14880 [extracellular] + pmet_HMR_1384 [cytosol] -> S-(9-deoxy-delta12-PGD2)-glutathione [cytosol] | several | - | - | -
(No11) | 3.7037e-06 prot_O14684 [extracellular] + pmet_HMR_1384 [cytosol] -> S-(9-deoxy-delta12-PGD2)-glutathione [cytosol] | several | - | - | -
(No12) | 2.02758e-07 prot_P78417 [extracellular] + pmet_HMR_1384 [cytosol] -> S-(9-deoxy-delta12-PGD2)-glutathione [cytosol] | several | - | - | -
(No13) | 2.02758e-07 prot_O60760 [extracellular] + pmet_HMR_1384 [cytosol] -> S-(9-deoxy-delta12-PGD2)-glutathione [cytosol] | several | - | - | -
(No14) | 2.02758e-07 prot_Q03013 [extracellular] + pmet_HMR_1384 [cytosol] -> S-(9-deoxy-delta12-PGD2)-glutathione [cytosol] | several | - | - | -
(No15) | 2.02758e-07 prot_O15217 [extracellular] + pmet_HMR_1384 [cytosol] -> S-(9-deoxy-delta12-PGD2)-glutathione [cytosol] | several | - | - | -
(No16) | 2.02758e-07 prot_Q16772 [extracellular] + pmet_HMR_1384 [cytosol] -> S-(9-deoxy-delta12-PGD2)-glutathione [cytosol] | several | - | - | -
(No17) | 2.02758e-07 prot_Q7RTV2 [extracellular] + pmet_HMR_1384 [cytosol] -> S-(9-deoxy-delta12-PGD2)-glutathione [cytosol] | several | - | - | -
(No18) | 2.02758e-07 prot_Q9Y2Q3 [extracellular] + pmet_HMR_1384 [cytosol] -> S-(9-deoxy-delta12-PGD2)-glutathione [cytosol] | several | - | - | -
(No19) | 2.02758e-07 prot_P28161 [extracellular] + pmet_HMR_1384 [cytosol] -> S-(9-deoxy-delta12-PGD2)-glutathione [cytosol] | several | - | - | -
(No20) | 2.02758e-07 prot_P08263 [extracellular] + pmet_HMR_1384 [cytosol] -> S-(9-deoxy-delta12-PGD2)-glutathione [cytosol] | several | - | - | -
(No21) | 2.02758e-07 prot_P09210 [extracellular] + pmet_HMR_1384 [cytosol] -> S-(9-deoxy-delta12-PGD2)-glutathione [cytosol] | several | - | - | -
(No1) | 4.24088e-05 prot_P16050 [extracellular] + pmet_HMR_1388 [cytosol] -> 15-HpETrE [cytosol] | several | - | - | -
(No2) | 4.24088e-05 prot_O15296 [extracellular] + pmet_HMR_1388 [cytosol] -> 15-HpETrE [cytosol] | several | - | - | -
(No1) | 5.4102e-08 prot_P35354 [extracellular] + pmet_HMR_1390 [cytosol] -> prostaglandin G1 [cytosol] | several | - | - | -
(No2) | 5.4102e-08 prot_P23219 [extracellular] + pmet_HMR_1390 [cytosol] -> prostaglandin G1 [cytosol] | several | - | - | -
(No1) | 5.4102e-08 prot_P35354 [extracellular] + pmet_HMR_1391 [endoplasmic reticulum] -> prostaglandin G1 [endoplasmic reticulum] | several | - | - | -
(No2) | 5.4102e-08 prot_P23219 [extracellular] + pmet_HMR_1391 [endoplasmic reticulum] -> prostaglandin G1 [endoplasmic reticulum] | several | - | - | -
(No1) | 5.4102e-08 prot_P35354 [extracellular] + pmet_HMR_1393 [endoplasmic reticulum] -> H2O [endoplasmic reticulum] + prostaglandin H1 [endoplasmic reticulum] | several | - | - | -
(No2) | 5.4102e-08 prot_P23219 [extracellular] + pmet_HMR_1393 [endoplasmic reticulum] -> H2O [endoplasmic reticulum] + prostaglandin H1 [endoplasmic reticulum] | several | - | - | -
(No1) | 3.7037e-06 prot_Q15185 [extracellular] + pmet_HMR_1394 [cytosol] -> prostaglandin H1 [cytosol] | several | - | - | -
(reversible) (arm) | H2O [endoplasmic reticulum] + prostaglandin H1 [cytosol] -> pmet_HMR_1392_REV [endoplasmic reticulum] | several | - | - | -
(reversible) (No1) | 5.4102e-08 prot_P35354 [extracellular] + pmet_HMR_1392_REV [endoplasmic reticulum] -> 2 H+ [cytosol] + prostaglandin G1 [cytosol] | several | - | - | -
(reversible) (No2) | 5.4102e-08 prot_P23219 [extracellular] + pmet_HMR_1392_REV [endoplasmic reticulum] -> 2 H+ [cytosol] + prostaglandin G1 [cytosol] | several | - | - | -
(No2) | 3.7037e-06 prot_Q9H7Z7 [extracellular] + pmet_HMR_1394 [cytosol] -> prostaglandin H1 [cytosol] | several | - | - | -
(No3) | 3.7037e-06 prot_O14684 [extracellular] + pmet_HMR_1394 [cytosol] -> prostaglandin H1 [cytosol] | several | - | - | -
(No1) | 0.000213675 prot_O95059 [extracellular] + pmet_HMR_1395 [cytosol] -> prostaglandin E1 [cytosol] | several | - | - | -
(reversible) (No1) | NADP+ [cytosol] + prostaglandin E1 [cytosol] + 1.14312e-06 prot_P16152 [extracellular] -> (13E)-11alpha-hydroxy-9,15-dioxoprost-13-enoate [cytosol] + H+ [cytosol] + NADPH [cytosol] | several | - | - | -
(No1) | (13E)-11alpha-hydroxy-9,15-dioxoprost-13-enoate [cytosol] + H+ [cytosol] + NADPH [cytosol] + 1.55183e-06 prot_P16152 [extracellular] -> NADP+ [cytosol] + prostaglandin E1 [cytosol] | several | - | - | -
(No2) | 0.000213675 prot_Q96GP6 [extracellular] + pmet_HMR_1395 [cytosol] -> prostaglandin E1 [cytosol] | several | - | - | -
(No1) | 2.02758e-07 prot_P10620 [extracellular] + pmet_HMR_1398 [cytosol] -> S-(PGA1)-glutathione [cytosol] | several | - | - | -
(No2) | 2.02758e-07 prot_Q9H4Y5 [extracellular] + pmet_HMR_1398 [cytosol] -> S-(PGA1)-glutathione [cytosol] | several | - | - | -
(No3) | 2.02758e-07 prot_P09211 [extracellular] + pmet_HMR_1398 [cytosol] -> S-(PGA1)-glutathione [cytosol] | several | - | - | -
(No4) | 2.02758e-07 prot_Q99735 [extracellular] + pmet_HMR_1398 [cytosol] -> S-(PGA1)-glutathione [cytosol] | several | - | - | -
(No5) | 2.02758e-07 prot_P0CG30 [extracellular] + pmet_HMR_1398 [cytosol] -> S-(PGA1)-glutathione [cytosol] | several | - | - | -
(No6) | 2.02758e-07 prot_O43708 [extracellular] + pmet_HMR_1398 [cytosol] -> S-(PGA1)-glutathione [cytosol] | several | - | - | -
(No7) | 2.02758e-07 prot_P09488 [extracellular] + pmet_HMR_1398 [cytosol] -> S-(PGA1)-glutathione [cytosol] | several | - | - | -
(No8) | 2.02758e-07 prot_P46439 [extracellular] + pmet_HMR_1398 [cytosol] -> S-(PGA1)-glutathione [cytosol] | several | - | - | -
(No9) | 2.02758e-07 prot_P21266 [extracellular] + pmet_HMR_1398 [cytosol] -> S-(PGA1)-glutathione [cytosol] | several | - | - | -
(No10) | 2.02758e-07 prot_O14880 [extracellular] + pmet_HMR_1398 [cytosol] -> S-(PGA1)-glutathione [cytosol] | several | - | - | -
(No11) | 3.7037e-06 prot_O14684 [extracellular] + pmet_HMR_1398 [cytosol] -> S-(PGA1)-glutathione [cytosol] | several | - | - | -
(No12) | 2.02758e-07 prot_P78417 [extracellular] + pmet_HMR_1398 [cytosol] -> S-(PGA1)-glutathione [cytosol] | several | - | - | -
(No13) | 2.02758e-07 prot_O60760 [extracellular] + pmet_HMR_1398 [cytosol] -> S-(PGA1)-glutathione [cytosol] | several | - | - | -
(No14) | 2.02758e-07 prot_Q03013 [extracellular] + pmet_HMR_1398 [cytosol] -> S-(PGA1)-glutathione [cytosol] | several | - | - | -
(No15) | 2.02758e-07 prot_O15217 [extracellular] + pmet_HMR_1398 [cytosol] -> S-(PGA1)-glutathione [cytosol] | several | - | - | -
(No16) | 2.02758e-07 prot_Q16772 [extracellular] + pmet_HMR_1398 [cytosol] -> S-(PGA1)-glutathione [cytosol] | several | - | - | -
(No17) | 2.02758e-07 prot_Q7RTV2 [extracellular] + pmet_HMR_1398 [cytosol] -> S-(PGA1)-glutathione [cytosol] | several | - | - | -
(No18) | 2.02758e-07 prot_Q9Y2Q3 [extracellular] + pmet_HMR_1398 [cytosol] -> S-(PGA1)-glutathione [cytosol] | several | - | - | -
(No19) | 2.02758e-07 prot_P28161 [extracellular] + pmet_HMR_1398 [cytosol] -> S-(PGA1)-glutathione [cytosol] | several | - | - | -
(No20) | 2.02758e-07 prot_P08263 [extracellular] + pmet_HMR_1398 [cytosol] -> S-(PGA1)-glutathione [cytosol] | several | - | - | -
(No21) | 2.02758e-07 prot_P09210 [extracellular] + pmet_HMR_1398 [cytosol] -> S-(PGA1)-glutathione [cytosol] | several | - | - | -
(No1) | 0.0037037 prot_Q96K12 [extracellular] + pmet_HMR_0703 [peroxisome] -> CoA [peroxisome] + hexadecanol [peroxisome] + 2 NADP+ [peroxisome] | several | - | - | -
(No1) | acylglycerone-phosphate [peroxisome] + hexadecanol [peroxisome] + 2.89352e-08 prot_O00116 [extracellular] -> alkyl-glycerone-3-phosphate [peroxisome] + palmitate [peroxisome] | several | - | - | -
(No2) | 0.0037037 prot_Q8WVX9 [extracellular] + pmet_HMR_0703 [peroxisome] -> CoA [peroxisome] + hexadecanol [peroxisome] + 2 NADP+ [peroxisome] | several | - | - | -
(No1) | GO3P [cytosol] + H+ [cytosol] + NADPH [cytosol] + 0.0881296 prot_O15228 [extracellular] -> 1-hexadecylglycerol-3-phosphate [cytosol] + NADP+ [cytosol] | several | - | - | -
(No1) | 7.84683e-07 prot_O14494 [extracellular] + pmet_HMR_7598 [cytosol] -> 1-alkyl-2-acylglycerol [cytosol] + Pi [cytosol] | several | - | - | -
(No2) | 7.84683e-07 prot_Q92539 [extracellular] + pmet_HMR_7598 [cytosol] -> 1-alkyl-2-acylglycerol [cytosol] + Pi [cytosol] | several | - | - | -
(No3) | 7.84683e-07 prot_Q96GM1 [extracellular] + pmet_HMR_7598 [cytosol] -> 1-alkyl-2-acylglycerol [cytosol] + Pi [cytosol] | several | - | - | -
(No4) | 7.84683e-07 prot_Q7Z2D5 [extracellular] + pmet_HMR_7598 [cytosol] -> 1-alkyl-2-acylglycerol [cytosol] + Pi [cytosol] | several | - | - | -
(No5) | 7.84683e-07 prot_Q6T4P5 [extracellular] + pmet_HMR_7598 [cytosol] -> 1-alkyl-2-acylglycerol [cytosol] + Pi [cytosol] | several | - | - | -
(No6) | 7.84683e-07 prot_Q9BQK8 [extracellular] + pmet_HMR_7598 [cytosol] -> 1-alkyl-2-acylglycerol [cytosol] + Pi [cytosol] | several | - | - | -
(No7) | 7.84683e-07 prot_Q14693 [extracellular] + pmet_HMR_7598 [cytosol] -> 1-alkyl-2-acylglycerol [cytosol] + Pi [cytosol] | several | - | - | -
(No8) | 7.84683e-07 prot_O43688 [extracellular] + pmet_HMR_7598 [cytosol] -> 1-alkyl-2-acylglycerol [cytosol] + Pi [cytosol] | several | - | - | -
(No9) | 7.84683e-07 prot_Q8NEB5 [extracellular] + pmet_HMR_7598 [cytosol] -> 1-alkyl-2-acylglycerol [cytosol] + Pi [cytosol] | several | - | - | -
(No10) | 7.84683e-07 prot_O14495 [extracellular] + pmet_HMR_7598 [cytosol] -> 1-alkyl-2-acylglycerol [cytosol] + Pi [cytosol] | several | - | - | -
(No11) | 7.84683e-07 prot_Q5VZY2 [extracellular] + pmet_HMR_7598 [cytosol] -> 1-alkyl-2-acylglycerol [cytosol] + Pi [cytosol] | several | - | - | -
(No1) | 0.000179211 prot_Q8WUD6 [extracellular] + pmet_HMR_7600 [cytosol] -> 1-radyl-2-acyl-sn-glycero-3-phosphocholine [cytosol] + CMP [cytosol] | several | - | - | -
(No2) | 0.00483479 prot_Q9Y6K0 [extracellular] + pmet_HMR_7600 [cytosol] -> 1-radyl-2-acyl-sn-glycero-3-phosphocholine [cytosol] + CMP [cytosol] | several | - | - | -
(No1) | 0.00039212 prot_Q7L5N7 [extracellular] + pmet_HMR_7602 [cytosol] -> CoA [cytosol] + O-1-alk-1-enyl-2-acyl-sn-glycero-3-phosphoethanolamine [cytosol] | several | - | - | -
(No2) | 0.00039212 prot_Q6P1A2 [extracellular] + pmet_HMR_7602 [cytosol] -> CoA [cytosol] + O-1-alk-1-enyl-2-acyl-sn-glycero-3-phosphoethanolamine [cytosol] | several | - | - | -
(No3) | 0.00039212 prot_Q8NF37 [extracellular] + pmet_HMR_7602 [cytosol] -> CoA [cytosol] + O-1-alk-1-enyl-2-acyl-sn-glycero-3-phosphoethanolamine [cytosol] | several | - | - | -
(No4) | 0.00039212 prot_Q643R3 [extracellular] + pmet_HMR_7602 [cytosol] -> CoA [cytosol] + O-1-alk-1-enyl-2-acyl-sn-glycero-3-phosphoethanolamine [cytosol] | several | - | - | -
(No1) | 1.32749e-08 prot_O15496 [extracellular] + pmet_HMR_7603 [cytosol] -> 1-(1-alkenyl)-sn-glycero-3-phosphoethanolamine [cytosol] + fatty acid-LD-TG2 pool [cytosol] | several | - | - | -
(No1) | 1-(1-alkenyl)-sn-glycero-3-phosphoethanolamine [cytosol] + H2O [cytosol] + 9.57854e-06 prot_Q6UWR7 [extracellular] -> 1-(1-alkenyl)-sn-glycerol [cytosol] + ethanolamine-phosphate [cytosol] | several | - | - | -
(No1) | 1-(1-alkenyl)-sn-glycero-3-phosphoethanolamine [cytosol] + H2O [cytosol] + 6.31313e-08 prot_Q13822 [extracellular] -> 1-(1-alkenyl)-sn-glycero-3-phosphate [cytosol] + ethanolamine [cytosol] | several | - | - | -
(No2) | 1.32749e-08 prot_Q9NZ20 [extracellular] + pmet_HMR_7603 [cytosol] -> 1-(1-alkenyl)-sn-glycero-3-phosphoethanolamine [cytosol] + fatty acid-LD-TG2 pool [cytosol] | several | - | - | -
(No3) | 1.32749e-08 prot_Q9UP65 [extracellular] + pmet_HMR_7603 [cytosol] -> 1-(1-alkenyl)-sn-glycero-3-phosphoethanolamine [cytosol] + fatty acid-LD-TG2 pool [cytosol] | several | - | - | -
(No4) | 1.32749e-08 prot_P47712 [extracellular] + pmet_HMR_7603 [cytosol] -> 1-(1-alkenyl)-sn-glycero-3-phosphoethanolamine [cytosol] + fatty acid-LD-TG2 pool [cytosol] | several | - | - | -
(No5) | 1.32749e-08 prot_Q9UNK4 [extracellular] + pmet_HMR_7603 [cytosol] -> 1-(1-alkenyl)-sn-glycero-3-phosphoethanolamine [cytosol] + fatty acid-LD-TG2 pool [cytosol] | several | - | - | -
(No6) | 1.32749e-08 prot_Q9BZM1 [extracellular] + pmet_HMR_7603 [cytosol] -> 1-(1-alkenyl)-sn-glycero-3-phosphoethanolamine [cytosol] + fatty acid-LD-TG2 pool [cytosol] | several | - | - | -
(No7) | 1.32749e-08 prot_P39877 [extracellular] + pmet_HMR_7603 [cytosol] -> 1-(1-alkenyl)-sn-glycero-3-phosphoethanolamine [cytosol] + fatty acid-LD-TG2 pool [cytosol] | several | - | - | -
(No8) | 0.000252525 prot_Q9BX93 [extracellular] + pmet_HMR_7603 [cytosol] -> 1-(1-alkenyl)-sn-glycero-3-phosphoethanolamine [cytosol] + fatty acid-LD-TG2 pool [cytosol] | several | - | - | -
(No9) | 1.32749e-08 prot_Q9BZM2 [extracellular] + pmet_HMR_7603 [cytosol] -> 1-(1-alkenyl)-sn-glycero-3-phosphoethanolamine [cytosol] + fatty acid-LD-TG2 pool [cytosol] | several | - | - | -
(No10) | 1.32749e-08 prot_Q86XP0 [extracellular] + pmet_HMR_7603 [cytosol] -> 1-(1-alkenyl)-sn-glycero-3-phosphoethanolamine [cytosol] + fatty acid-LD-TG2 pool [cytosol] | several | - | - | -
(No11) | 1.32749e-08 prot_Q6P1J6 [extracellular] + pmet_HMR_7603 [cytosol] -> 1-(1-alkenyl)-sn-glycero-3-phosphoethanolamine [cytosol] + fatty acid-LD-TG2 pool [cytosol] | several | - | - | -
(No12) | 1.32749e-08 prot_Q68DD2 [extracellular] + pmet_HMR_7603 [cytosol] -> 1-(1-alkenyl)-sn-glycero-3-phosphoethanolamine [cytosol] + fatty acid-LD-TG2 pool [cytosol] | several | - | - | -
(No13) | 1.32749e-08 prot_P04054 [extracellular] + pmet_HMR_7603 [cytosol] -> 1-(1-alkenyl)-sn-glycero-3-phosphoethanolamine [cytosol] + fatty acid-LD-TG2 pool [cytosol] | several | - | - | -
(No14) | 0.000252525 prot_P53816 [extracellular] + pmet_HMR_7603 [cytosol] -> 1-(1-alkenyl)-sn-glycero-3-phosphoethanolamine [cytosol] + fatty acid-LD-TG2 pool [cytosol] | several | - | - | -
(No15) | 1.32749e-08 prot_O60733 [extracellular] + pmet_HMR_7603 [cytosol] -> 1-(1-alkenyl)-sn-glycero-3-phosphoethanolamine [cytosol] + fatty acid-LD-TG2 pool [cytosol] | several | - | - | -

Subsystem: Transport